Vitamin B6 metabolism in Helicobacter pylori (strain India7)
Subsystem of Path2Models BMID000000142731, a genome-scale metabolic model of Helicobacter pylori (strain India7). It holds 3 reactions and 3 genes.
The model assigns no subsystems; reactions are grouped by the KEGG pathway of their KEGG reaction, so a group may be only a fragment of its pathway. Arrows are two-way because the pipeline did not curate directions.

1. NAD-dependent threonine 4-phosphate dehydrogenase, EC 1.1.1.262
   2 H(+) + NADH(2-) + (2S)-2-amino-3-oxo-4-(phosphonatooxy)butanoate <=> 4-(phosphonooxy)-L-threonine + NAD(+)  (intracellular)
   Genes: HPIN_08385

2. O-Phospho-4-hydroxy-L-threonine phospho-lyase (adding water), EC 4.2.3.1
   H2O + 4-(phosphonooxy)-L-threonine <=> 4-hydroxy-L-threonine + phosphate  (intracellular)
   Genes: HPIN_00470

3. pyridoxine 5'-phosphate synthase, EC 2.6.99.2
   H(+) + 2 H2O + pyridoxine 5'-phosphate(2-) + phosphate <=> 3-ammonio-2-oxopropyl phosphate(1-) + 1-deoxy-D-xylulose 5-phosphate(2-)  (intracellular)
   Genes: HPIN_08380

Genes: HPIN_00470, HPIN_08385, HPIN_08380